A KEGG organism pathway
Organism: Streptococcus nidrosiense (Prokaryotes > Bacteria > Bacilli > Streptococcus)
The steps and any description are KEGG's general ones. This genome's genes are matched to them by orthology.
Only part of this genome's gene assignments is listed here.

Reaction sequence 1 (genes listed for only part of it):
(1) D-Fructose 6-phosphate => D-Glucosamine 6-phosphate. L-Glutamine + D-Fructose 6-phosphate <=> L-Glutamate + D-Glucosamine 6-phosphate (R00768, EC 2.6.1.16). Catalysed by glutamine---fructose-6-phosphate transaminase (isomerizing): glmS (AAFQ93_03505).
(2) D-Glucosamine 6-phosphate => alpha-D-Glucosamine 1-phosphate. alpha-D-Glucosamine 1-phosphate <=> D-Glucosamine 6-phosphate (R02060, EC 5.4.2.10). Catalysed by phosphoglucosamine mutase: glmM (AAFQ93_04735).
(3) alpha-D-Glucosamine 1-phosphate => N-Acetyl-alpha-D-glucosamine 1-phosphate. Acetyl-CoA + alpha-D-Glucosamine 1-phosphate <=> CoA + N-Acetyl-alpha-D-glucosamine 1-phosphate (R05332, EC 2.3.1.157). Catalysed by bifunctional UDP-N-acetylglucosamine pyrophosphorylase / glucosamine-1-phosphate N-acetyltransferase: glmU (AAFQ93_06295).
(4) N-Acetyl-alpha-D-glucosamine 1-phosphate => UDP-N-acetyl-alpha-D-glucosamine. UTP + N-Acetyl-alpha-D-glucosamine 1-phosphate <=> Diphosphate + UDP-N-acetyl-alpha-D-glucosamine (R00416, EC 2.7.7.23). Catalysed by bifunctional UDP-N-acetylglucosamine pyrophosphorylase / glucosamine-1-phosphate N-acetyltransferase: glmU.
(5) UDP-N-acetyl-alpha-D-glucosamine => UDP-N-acetyl-3-(1-carboxyvinyl)-D-glucosamine. Reaction R00660.
(6) UDP-N-acetyl-3-(1-carboxyvinyl)-D-glucosamine => UDP-N-acetylmuramate. UDP-N-acetylmuramate + NAD+ <=> UDP-N-acetyl-3-(1-carboxyvinyl)-D-glucosamine + NADH + H+ (R03191, EC 1.3.1.98). Catalysed by UDP-N-acetylmuramate dehydrogenase: murB (AAFQ93_05560). Alternatively: UDP-N-acetylmuramate + NADP+ <=> UDP-N-acetyl-3-(1-carboxyvinyl)-D-glucosamine + NADPH + H+ (R03192, EC 1.3.1.98). Catalysed by UDP-N-acetylmuramate dehydrogenase: murB.

Reaction sequence 2 (genes listed for only part of it):
(1) D-Glucose 1-phosphate => dTDP-glucose. dTTP + D-Glucose 1-phosphate <=> Diphosphate + dTDP-glucose (R02328, EC 2.7.7.24). Catalysed by glucose-1-phosphate thymidylyltransferase: rfbA (AAFQ93_03605).
(2) dTDP-glucose => dTDP-4-oxo-6-deoxy-D-glucose. dTDP-glucose <=> dTDP-4-oxo-6-deoxy-D-glucose + H2O (R06513, EC 4.2.1.46). Catalysed by dTDP-glucose 4,6-dehydratase: rfbB (AAFQ93_03615).
(3) dTDP-4-oxo-6-deoxy-D-glucose => dTDP-4-dehydro-beta-L-rhamnose. Reaction R06514.
(4) dTDP-4-dehydro-beta-L-rhamnose => dTDP-L-rhamnose. dTDP-L-rhamnose + NADP+ <=> dTDP-4-dehydro-beta-L-rhamnose + NADPH + H+ (R02777, EC 1.1.1.133). Catalysed by dTDP-4-dehydrorhamnose reductase: rfbD (AAFQ93_03620).

Reaction sequence 3 (genes listed for only part of it):
(1) alpha-D-Glucose => alpha-D-Glucose 6-phosphate. ATP + alpha-D-Glucose <=> ADP + alpha-D-Glucose 6-phosphate (R01786, EC 2.7.1.2). Catalysed by glucokinase: AAFQ93_09015.
(2) alpha-D-Glucose 6-phosphate => D-Glucose 1-phosphate. Reaction R00959.
(3) D-Glucose 1-phosphate => UDP-glucose. UTP + D-Glucose 1-phosphate <=> Diphosphate + UDP-glucose (R00289, EC 2.7.7.9). Catalysed by UTP--glucose-1-phosphate uridylyltransferase: galU (AAFQ93_02860).

Further reactions:
- UDP-N-acetyl-alpha-D-glucosamine => UDP-2-acetamido-4-dehydro-2,6-dideoxyglucose. UDP-N-acetyl-alpha-D-glucosamine <=> UDP-2-acetamido-4-dehydro-2,6-dideoxyglucose + H2O (R10266, EC 4.2.1.135). Catalysed by UDP-N-acetylglucosamine 4,6-dehydratase: AAFQ93_02220.
- D-Fructose 6-phosphate <=> D-Mannose 6-phosphate. D-Mannose 6-phosphate <=> D-Fructose 6-phosphate (R00772, EC 5.3.1.8). Catalysed by mannose-6-phosphate isomerase: manA (AAFQ93_08820).
- UDP-N-acetyl-alpha-D-glucosamine <=> UDP-N-acetyl-D-mannosamine (R00420, EC 5.1.3.14). Catalysed by UDP-N-acetylglucosamine 2-epimerase (non-hydrolysing): wecB (AAFQ93_03600).
- UDP-glucose <=> UDP-alpha-D-galactose (R00291, EC 5.1.3.2). Catalysed by UDP-glucose 4-epimerase: galE (AAFQ93_05310).
- D-Fructose => D-Fructose 6-phosphate. ATP + D-Fructose <=> ADP + D-Fructose 6-phosphate (R00760, EC 2.7.1.4). Catalysed by fructokinase: scrK (AAFQ93_09145).

This pathway is Biosynthesis of nucleotide sugars - Streptococcus nidrosiense.
KEGG pathway snid01250
Class: Pathway map

Modules complete in this genome:
- UDP-Glc biosynthesis, Glc => UDP-Glc (M00549)
- dTDP-L-Rha biosynthesis, Glc-1P => dTDP-L-Rha (M00793)
- UDP-GlcNAc biosynthesis, prokaryotes, Fru-6P => UDP-GlcNAc (M00909)
- UDP-MurNAc biosynthesis, Fru-6P => UDP-MurNAc (M00995)
- UDP-D-FucNAc4N biosynthesis, UDP-GlcNAc => UDP-D-FucNAc4N (M01037)
